NT5003 (franciscozorrilla/melanie_screen_GEMs): Folate Metabolism
Organism: an organism or community that the file does not name
17 reactions and 17 genes.
The model file names no subsystems; reactions are grouped by the subsystem or pathway that their identifiers have in BiGG, VMH, KEGG or MetaCyc, so a group may be only a fragment of its pathway.

reaction | equation | compartment | EC | gene rule | PMID
AKP1: Alkaline phosphatase  Dihydroneopterin | 2-Amino-4-hydroxy-6-(erythro-1,2,3-trihydroxypropyl)dihydropteridine triphosphate + 3 H2O => Dihydroneopterin + 2 H+ + 3 Phosphate | cytosol | 3.1.3.1 | NZ_CP069563_1_2371 | -
FTCD: Formimidoyltransferase cyclodeaminase reversible | 2 H+ + 5forthf c => 5,10-Methenyltetrahydrofolate + Ammonium | cytosol | 4.3.1.4 | - | -
MTHFC: Methenyltetrahydrofolate cyclohydrolase | H2O + 5,10-Methenyltetrahydrofolate <=> 10-Formyltetrahydrofolate + H+ | cytosol | 3.5.4.9 | NZ_CP069563_1_3158 or NZ_CP069563_1_4039 or NZ_CP069563_1_649 | -
MTHFD: Methylenetetrahydrofolate dehydrogenase (NADP) | 5,10-Methylenetetrahydrofolate + NADP+ <=> 5,10-Methenyltetrahydrofolate + NADPH | cytosol | 1.5.1.5 | NZ_CP069563_1_4039 | -
THFAT: Tetrahydrofolate aminomethyltransferase | H2O + 5,10-Methenyltetrahydrofolate => 5-Formyltetrahydrofolate + H+ | cytosol | 2.1.2.10 | NZ_CP069563_1_646 | -
FTHFCL: 5 formethyltetrahydrofolate cyclo ligase | 5-Formyltetrahydrofolate + ATP => ADP + 5,10-Methenyltetrahydrofolate + Phosphate | cytosol | 6.3.3.2 | NZ_CP069563_1_1961 | -
GLUFT: 5-Formyltetrahydrofolate | 5-Formyltetrahydrofolate + L-Glutamate + H+ => 5,6,7,8-Tetrahydrofolate + N-Formyl-L-glutamate | cytosol | 2.1.2.5 | NZ_CP069563_1_3156 | -
FTHFLi: Formate-tetrahydrofolate ligase | ATP + Formate + 5,6,7,8-Tetrahydrofolate => 10-Formyltetrahydrofolate + ADP + Phosphate | cytosol | 6.3.4.3 | NZ_CP069563_1_4039 or NZ_CP069563_1_649 | -
GLUFORT: Formimidoyltransferase cyclodeaminase | L-Glutamate + 5forthf c <=> H+ + 5,6,7,8-Tetrahydrofolate + N-Formimidoyl-L-glutamate | cytosol | 4.3.1.4 | NZ_CP069563_1_3156 | -
GLYCL: Glycine Cleavage System | Glycine + NAD+ + 5,6,7,8-Tetrahydrofolate => CO2 + 5,10-Methylenetetrahydrofolate + NADH + Ammonium | cytosol | 2.1.2.10 | NZ_CP069563_1_1057 or NZ_CP069563_1_2992 or (NZ_CP069563_1_1057 and NZ_CP069563_1_2748) or (NZ_CP069563_1_1685 and NZ_CP069563_1_2748) or (NZ_CP069563_1_1057 and NZ_CP069563_1_1433 and NZ_CP069563_1_2992) or (NZ_CP069563_1_1057 and NZ_CP069563_1_2748 and NZ_CP069563_1_2992) | -
MTHFD2i: Methylenetetrahydrofolate dehydrogenase  NAD | 5,10-Methylenetetrahydrofolate + NAD+ => 5,10-Methenyltetrahydrofolate + NADH | cytosol | 1.5.1.15 | NZ_CP069563_1_1596 | -
MTHFR3: 5 10 methylenetetrahydrofolatereductase  NADPH | 2 H+ + 5,10-Methylenetetrahydrofolate + NADPH => 5-Methyltetrahydrofolate + NADP+ | cytosol | 1.5.1.20 | NZ_CP069563_1_3213 or NZ_CP069563_1_3758 | -
GCALDD: Glycolaldehyde dehydrogenase | Glycolaldehyde + H2O + NAD+ => Glycolate + 2 H+ + NADH | cytosol | 1.2.1.21 | - | -
HPPK: 2-amino-4-hydroxy-6-hydroxymethyldihydropteridine diphosphokinase | ATP + 2 Amino 4 hydroxy 6 hydroxymethyl 7 8 dihydropteridine => AMP + H+ + 2 Amino 4 hydroxy 6 hydroxymethyl 7 8 dihydropteridine diphosphate C7H8N5O8P2 | cytosol | - | - | -
FOLD3: Dihydropteroate synthase | 4-Aminobenzoate + 2 Amino 4 hydroxy 6 hydroxymethyl 7 8 dihydropteridine diphosphate C7H8N5O8P2 => Dihydropteroate + Diphosphate | cytosol | 2.5.1.15 | NZ_CP069563_1_2402 | -
DHFOR2: Dihydrofolate reductase | 7,8-Dihydrofolate + NADP+ <=> NADPH + Folate | cytosol | - | NZ_CP069563_1_3539 | -
FOLR2: Folate reductase | NADPH + Folate => 7,8-Dihydrofolate + NADP+ | cytosol | 1.5.1.3 | - | -